Model Exported from COBRA Toolbox (emilpaulitz/PCM): Purine metabolism
Organism: Arabidopsis thaliana
29 reactions and 42 genes.

reaction | equation | compartment | EC | gene rule | PMID
1-(5'-phosphoribosyl)-5-amino-4-(N-succinocarboxamide)-imidazole AMP-lyase | (2S)-2-[5-amino-1-(5-O-phosphonato-beta-D-ribosyl)imidazole-4-carboxamido]succinate → Fumarate + 5-amino-1-(5-phospho-D-ribosyl)imidazole-4-carboxamide | chloroplast | 4.3.2.2 | - | -
ATP:GTP 3'-diphosphotransferase | Adenosine 5-triphosphate + Guanosine triphosphate → Adenosine 5-monophosphate + Guanosine 3'-diphosphate 5'-triphosphate | chloroplast | 2.7.6.5 | RSH3 [At1g54130] or CRSH [At3g17470] or RSH2 [At3g14050] or RSH1 [At4g02260] | -
ATP:AMP phosphotransferase | Adenosine 5-triphosphate + Adenosine 5-monophosphate ⇌ 2 Adenosine 5-diphosphate | chloroplast | 2.7.4.3 | - | -
ATP:GMP phosphotransferase | Adenosine 5-triphosphate + GMP ⇌ Adenosine 5-diphosphate + Guanosine diphosphate + 2 H+, proton | chloroplast | 2.7.4.8 | AT3G06200 [At3g06200] | -
2'-deoxyadenosine 5'-diphosphate:oxidized-thioredoxin 2'-oxidoreductase | Adenosine 5-diphosphate + Thioredoxin → H2O, water + dADP + Thioredoxin disulfide | chloroplast | 1.17.4.1 | - | -
5-phosphoribosylamine:diphosphate phospho-alpha-D-ribosyltransferase (glutamate-amidating) | Diphosphate, Pyrophosphate + Glutamate + 5-phospho-beta-D-ribosylaminium ⇌ H2O, water + Glutamine + 5-Phosphoribosyl 1-pyrophosphate | chloroplast | 2.4.2.14 | - | -
IMP 1,2-hydrolase (decyclizing) | H2O, water + Inosine 5-Monophosphate ⇌ 5-Formamidoimidazole-4-carboxamide ribotide | chloroplast | 3.5.4.10 | AXG93_961s1090 | -
ATP pyrophosphohydrolase | H2O, water + Adenosine 5-triphosphate → Diphosphate, Pyrophosphate + Adenosine 5-monophosphate + H+, proton | chloroplast | 3.1.4.1, 3.6.1.8, 3.6.1.9 | - | -
AMP:diphosphate phospho-D-ribosyltransferase | Diphosphate, Pyrophosphate + Adenosine 5-monophosphate ⇌ 5-Phosphoribosyl 1-pyrophosphate + Adenine | chloroplast | 2.4.2.7 | APT1 [At1g27450] | -
adenosine 5'-monophosphate phosphohydrolase | H2O, water + Adenosine 5-monophosphate → Orthophosphate + Adenosine | chloroplast | 3.1.3.5 | GRMZM2G044819_T01.CDS or GRMZM2G044819_T02.CDS or GRMZM2G044819_T03.CDS | -
ATP:adenosine 5'-phosphotransferase | Adenosine 5-triphosphate + Adenosine → Adenosine 5-diphosphate + Adenosine 5-monophosphate + H+, proton | chloroplast | 2.7.1.20 | GRMZM2G144245_T01.CDS or GRMZM2G051842_T01.CDS or GRMZM2G171400_T01.CDS or GRMZM2G473104_T01.CDS or GRMZM2G072091_T01.CDS or GRMZM2G121128_T01.CDS or GRMZM2G051842_T02.CDS | -
AMP aminohydrolase | H2O, water + Adenosine 5-monophosphate + H+, proton → Ammonia + Inosine 5-Monophosphate | chloroplast | 3.5.4.17, 3.5.4.6 | Potri.006G102000 or Potri.016G119300 or Potri.010G034800 | -
IMP_L-Aspartate ligase | Guanosine triphosphate + Aspartate + Inosine 5-Monophosphate → Orthophosphate + Guanosine diphosphate + 2 H+, proton + adenylo-succinate | chloroplast | 6.3.4.4 | AXG93_1923s1830 | -
1-(5-phospho-D-ribosyl)-5-amino-4-imidazolecarboxylate carboxy-lyase | H+, proton + 5-amino-1-(5-phosphonato-D-ribosyl)imidazolium-4-carboxylate ⇌ CO2, carbon dioxide + 5-Aminoimidazole ribonucleotide | chloroplast | 4.1.1.21 | - | -
ATP:adenylylsulfate 3'-phosphotransferase | Adenosine 5-triphosphate + 3 H+, proton + Adenosine 5-phosphosulfate → Adenosine 5-diphosphate + 3'-Phosphoadenylyl sulfate | chloroplast | 2.7.1.25 | APK [At2g14750] or APK4 [At5g67520] or AKN2 [At4g39940] | -
ATP:dGDP phosphotransferase | Adenosine 5-triphosphate + H+, proton + dGDP → Adenosine 5-diphosphate + dGTP | chloroplast | 2.7.4.6 | NDPK3 [At4g11010] or NDPK2 [At5g63310] or AT4G23900 [At4g23900] | -
D-Ribose 1,5-phosphomutase | alpha-D-Ribose 1-phosphate ⇌ 2 H+, proton + D-Ribose 5-phosphate | chloroplast | 5.4.2.2 | PGM [At5g51820] | -
2'-deoxyguanosine 5'-diphosphate:oxidized-thioredoxin 2'-oxidoreductase | Guanosine diphosphate + 3 H+, proton + Thioredoxin → H2O, water + dGDP + Thioredoxin disulfide | chloroplast | 1.17.4.1 | - | -
GTP phosphohydrolase | H2O, water + Guanosine triphosphate → Orthophosphate + Guanosine diphosphate + H+, proton | chloroplast | 3.6.1.5, 3.6.5.1, 3.6.5.2, 3.6.5.3 | OtCpg00250 | -
guanosine-3',5'-bis(diphosphate) 3'-diphosphohydrolase | H2O, water + Guanosine 3',5'-bis(diphosphate) ⇌ Diphosphate, Pyrophosphate + Guanosine diphosphate + H+, proton | chloroplast | 3.1.7.2 | GRMZM2G086714_T01.CDS or GRMZM2G106931_T01.CDS | -
IMP:NAD+ oxidoreductase | H2O, water + NAD+ + H+, proton + Inosine 5-Monophosphate ⇌ NADH + Xanthosine 5'-phosphate | chloroplast | 1.1.1.205 | GRMZM2G035042_T01.CDS | -
xanthosine-5'-phosphate:L-glutamine amido-ligase (AMP-forming) | H2O, water + Adenosine 5-triphosphate + Glutamine + Xanthosine 5'-phosphate → Diphosphate, Pyrophosphate + Adenosine 5-monophosphate + Glutamate + 2 H+, proton + GMP | chloroplast | 6.3.5.2 | GRMZM2G029573_T02.CDS or GRMZM2G029573_T03.CDS or GRMZM2G029573_T04.CDS or GRMZM2G147450_T03.CDS or GRMZM2G147450_T01.CDS or GRMZM2G147450_T02.CDS or GRMZM2G029573_T01.CDS | -
ATP:guanosine 5'-phosphotransferase | Adenosine 5-triphosphate + H+, proton + Guanosine → Adenosine 5-diphosphate + GMP | chloroplast | 2.7.1.73 | - | -
guanosine 5'-monophosphate phosphohydrolase | H2O, water + GMP → Orthophosphate + 2 H+, proton + Guanosine | chloroplast | 3.1.3.5 | GRMZM2G044819_T01.CDS or GRMZM2G044819_T02.CDS or GRMZM2G044819_T03.CDS | -
xanthosine-5'-phosphate:ammonia ligase (AMP-forming) | Adenosine 5-triphosphate + Ammonia + Xanthosine 5'-phosphate → Diphosphate, Pyrophosphate + Adenosine 5-monophosphate + 2 H+, proton + GMP | chloroplast | 6.3.5.2 | - | -
ADP-ribose ribophosphohydrolase | H2O, water + ADP-ribose → Adenosine 5-monophosphate + 4 H+, proton + D-Ribose 5-phosphate | chloroplast | 3.6.1.13, 3.6.1.21, 3.6.1.53 | NUDX23 [At2g42070] or NUDX14 [At4g11980] | -
rxn01375 | H2O, water + ADP-ribose → Adenosine 5-monophosphate + 2 H+, proton + alpha-D-Ribose 1-phosphate | chloroplast | 3.6.1.21 | NUDX14 [At4g11980] | -
N6-(1,2-dicarboxyethyl)AMP AMP-lyase (fumarate-forming) | adenylo-succinate → Adenosine 5-monophosphate + Fumarate | chloroplast | 4.3.2.2 | - | -
formate:N1-(5-phospho-beta-D-ribosyl)glycinamide ligase (ADP-forming) | Adenosine 5-triphosphate + Formate + 5-phosphoribosylglycineamide → Adenosine 5-diphosphate + Orthophosphate + H+, proton + 5-phosphoribosyl-formylglycinamide | chloroplast | 6.3.1.21 | GRMZM2G155626_T01.CDS | -